Nitrogen Metabolism in an organism or community that the file does not name
Subsystem of Model Exported from COBRA Toolbox (faepimnipa/GEMs_bacteria), a genome-scale metabolic model of an organism or community that the file does not name. It holds 8 reactions and 16 genes.

- H2O + CO2 <=> H+ + Carbonic acid in the cytosol. r_0043 (EC 4.2.1.1), encoded by COBRAProtein721 or COBRAProtein550.
- H+ + Nitrite + Ferrocytochrome C => H2O + Ferricytochrome c + Nitric oxide in the cytosol. r_0568 (EC 1.7.2.1), encoded by COBRAProtein207.
- H2O + L-Glutamine => H+ + L-Glutamate + Ammonia in the cytosol. r_0002 (EC 3.5.1.2), encoded by COBRAProtein320.
- ATP + L-Glutamate + Ammonia => L-Glutamine + orthophosphate + ADP in the cytosol. r_0132 (EC 6.3.1.2), encoded by COBRAProtein761 or COBRAProtein762 or COBRAProtein763 or COBRAProtein288 or COBRAProtein289.
- H+ + L-Glutamine + Nicotinamide adenine dinucleotide phosphate - reduced + 2-Oxoglutarate => 2 L-Glutamate + Nicotinamide adenine dinucleotide phosphate in the cytosol. r_0468 (EC 1.4.1.13), encoded by COBRAProtein472 or COBRAProtein904.
- H+ + L-Glutamate => CO2 + 4-Aminobutanoate in the cytosol. r_0484 (EC 4.1.1.15), encoded by COBRAProtein912.
- 2-Oxoglutarate + 4-Aminobutanoate => L-Glutamate + Succinic semialdehyde in the cytosol. r_0149 (EC 2.6.1.19), encoded by COBRAProtein767.
- H2O + Nicotinamide adenine dinucleotide phosphate + Succinic semialdehyde => 2 H+ + Nicotinamide adenine dinucleotide phosphate - reduced + Succinate in the cytosol. r_0471 (EC 1.2.1.79), encoded by COBRAProtein905 and COBRAProtein906 and COBRAProtein907.

Genes: COBRAProtein320, COBRAProtein721, COBRAProtein550, COBRAProtein761, COBRAProtein762, COBRAProtein763, COBRAProtein288, COBRAProtein289, COBRAProtein767, COBRAProtein472, COBRAProtein904, COBRAProtein905, COBRAProtein906, COBRAProtein907, COBRAProtein912, COBRAProtein207